Rhodobacter sphaeroides ATCC 17029 (jmcamza/biotech-strains-gems): Threonine and Lysine Metabolism
Organism: Cereibacter sphaeroides ATCC 17029
12 reactions and 14 genes.
The model file names no subsystems; reactions are grouped by the subsystem or pathway that their identifiers have in BiGG, VMH, KEGG or MetaCyc, so a group may be only a fragment of its pathway.

reaction | equation | compartment | EC | gene rule | PMID
ASPK: Aspartate kinase | L-Aspartate + ATP <=> 4-Phospho-L-aspartate + ADP | cytosol | 2.7.2.4 | WP_011337028.1 | -
ASAD: Aspartate-semialdehyde dehydrogenase | L-Aspartate 4-semialdehyde + Nicotinamide adenine dinucleotide phosphate + Phosphate <=> 4-Phospho-L-aspartate + H+ + Nicotinamide adenine dinucleotide phosphate - reduced | cytosol | 1.2.1.11 | WP_011840132.1 | -
ATHRDHr: L-allo-threonine dehydrogenase | L-Allo-threonine + Nicotinamide adenine dinucleotide phosphate <=> L-2-Amino-3-oxobutanoate + H+ + Nicotinamide adenine dinucleotide phosphate - reduced | cytosol | 1.1.1.381 | - | -
HSDy: Homoserine dehydrogenase (NADPH) | L-Homoserine + Nicotinamide adenine dinucleotide phosphate <=> L-Aspartate 4-semialdehyde + H+ + Nicotinamide adenine dinucleotide phosphate - reduced | cytosol | 1.1.1.3 | WP_011841410.1 | -
DHDPS: Dihydrodipicolinate synthase | L-Aspartate 4-semialdehyde + Pyruvate => 2,3-Dihydrodipicolinate + H+ + 2 H2O | cytosol | - | WP_011841738.1 or WP_011842049.1 | -
DHDPRy: Dihydrodipicolinate reductase (NADPH) | 2,3-Dihydrodipicolinate + H+ + Nicotinamide adenine dinucleotide phosphate - reduced => Nicotinamide adenine dinucleotide phosphate + 2,3,4,5-Tetrahydrodipicolinate | cytosol | 1.3.1.26 | WP_011841874.1 | -
THDPS: Tetrahydrodipicolinate succinylase | H2O + Succinyl-CoA + 2,3,4,5-Tetrahydrodipicolinate => Coenzyme A + N-Succinyl-2-L-amino-6-oxoheptanedioate | cytosol | 2.3.1.117 | WP_011841893.1 | -
SDPTA: Succinyldiaminopimelate transaminase | 2-Oxoglutarate + N-Succinyl-LL-2,6-diaminoheptanedioate <=> L-Glutamate + N-Succinyl-2-L-amino-6-oxoheptanedioate | cytosol | 2.6.1.17 | WP_011840202.1 or WP_011840561.1 | -
SDPDS: Succinyl-diaminopimelate desuccinylase | H2O + N-Succinyl-LL-2,6-diaminoheptanedioate => LL-2,6-Diaminoheptanedioate + Succinate | cytosol | 3.5.1.18 | WP_011840336.1 or WP_011841890.1 | -
DAPE: Diaminopimelate epimerase | LL-2,6-Diaminoheptanedioate <=> Meso-2,6-Diaminoheptanedioate | cytosol | 5.1.1.7 | WP_043828179.1 | -
DAPDC: Diaminopimelate decarboxylase | Meso-2,6-Diaminoheptanedioate + H+ => CO2 + L-Lysine | cytosol | 4.1.1.20 | WP_011841628.1 | -
THRS: Threonine synthase | H2O + O-Phospho-L-homoserine => Phosphate + L-Threonine | cytosol | 4.2.3.1 | WP_011840384.1 | -